One subsystem of Path2Models BMID000000140205, a genome-scale metabolic model of Shewanella sediminis (strain HAW-EB3): 1 reaction and 2 genes.
The model assigns no subsystems; reactions are grouped by the KEGG pathway of their KEGG reaction, so a group may be only a fragment of its pathway. Arrows are two-way because the pipeline did not curate directions.

1. Acetyl-CoA:carbon-dioxide ligase (ADP-forming), EC 6.4.1.2
   H(+) + malonyl-CoA(5-) + ADP + phosphate ⇌ acetyl-CoA(4-) + ATP + bicarbonate  (intracellular)
   Genes: Ssed_4089 or Ssed_4090
   KEGG R00742

Genes: Ssed_4089, Ssed_4090

Subsystem: Aflatoxin biosynthesis